Selenoamino acid metabolism in an organism or community that the file does not name
Subsystem of SRR9206178.asm1 (Gibbons-Lab/2021_microbiome_course_data), a genome-scale metabolic model of an organism or community that the file does not name. It holds 6 reactions and 6 genes.
The model file names no subsystems; reactions are grouped by the subsystem or pathway that their identifiers have in BiGG, VMH, KEGG or MetaCyc, so a group may be only a fragment of its pathway.

- H2O + Se-Adenosylselenohomocysteine → Adenosine + Selenohomocysteine in the cytosol. Se-Adenosylselenohomocysteine hydrolase (EC 3.3.1.1), encoded by k141_23_53. MetaNetX MNXR104302.
- H2O + Se-Adenosylselenohomocysteine ⇌ Adenosine + Selenohomocysteine in the cytosol. Se-Adenosylselenohomocysteine hydrolase (EC 3.3.1.1), encoded by k141_23_53. MetaNetX MNXR104302.
- ATP + H+ + Selenate → Adenylylselenate + Diphosphate in the cytosol. Selenate adenylyltransferase (EC 2.7.7.4), encoded by k141_51_104 or (k141_51_105 and k141_51_106). MetaNetX MNXR104310.
- Adenylylselenate + ATP → 3'-Phosphoadenylylselenate + ADP + H+ in the cytosol. Adenylyl-selenate kinase (EC 2.7.1.25), encoded by k141_51_104 or (k141_51_105 and k141_51_106). MetaNetX MNXR95491.
- O-Acetyl-L-serine + Selenide → Acetate + Selenocysteine in the cytosol. O3-Acetyl-L-serine acetate-lyase (adding hydrogen sulfide), cytosol (EC 2.5.1.47), encoded by k141_4_88. KEGG R03601; MetaNetX MNXR95414.
- Nicotinamide adenine dinucleotide phosphate - reduced + Selenocysteine → L-Alanine + Nicotinamide adenine dinucleotide phosphate + Selenide in the cytosol. Selenocysteine lyase (nadph), encoded by k141_13_104. MetaNetX MNXR104313.